NAD de novo biosynthesis IV (anaerobic) in an organism or community that the file does not name
Subsystem of filtered-Reactions.tbl (DriesClose/Validation-PaRMMoSaHN), a genome-scale metabolic model of an organism or community that the file does not name. It holds 6 reactions and 5 genes.

- ATP + Nicotinamide ribonucleotide <-> PPi + NAD in the cytosol. ATP:nicotinamide-nucleotide adenylyltransferase (EC 2.7.7.18), encoded by HFBJIN_02880. KEGG R00137; MetaNetX MNXR95841.
- Iminoaspartate + Glycerone-phosphate -> 2 H2O + Phosphate + Quinolinate in the cytosol. glycerone phosphate:iminosuccinate alkyltransferase (cyclizing) (EC 2.5.1.72), encoded by HFBJIN_04420. KEGG R04292; MetaNetX MNXR103400.
- H+ + PRPP + Quinolinate -> PPi + CO2 + Nicotinate ribonucleotide in the cytosol. Nicotinate-nucleotide:pyrophosphate phosphoribosyltransferase (carboxylating) (EC 2.4.2.19), encoded by HFBJIN_04425 or HFBJIN_04430. KEGG R03348; MetaNetX MNXR101980.
- ATP + Nicotinate ribonucleotide <-> PPi + Deamido-NAD in the cytosol. ATP:nicotinamide-nucleotide adenylyltransferase (EC 2.7.7.18), encoded by HFBJIN_02880. KEGG R03005; MetaNetX MNXR101978.
- NH3 + ATP + Deamido-NAD -> PPi + 2 H+ + NAD + AMP in the cytosol. deamido-NAD+:ammonia ligase (AMP-forming) (EC 6.3.5.1), encoded by HFBJIN_05665. KEGG R00189; MetaNetX MNXR101897.
- H2O + ATP + L-Glutamine + Deamido-NAD -> PPi + 2 H+ + NAD + L-Glutamate + AMP in the cytosol. Deamido-NAD+:L-glutamine amido-ligase (AMP-forming) (EC 6.3.5.1), encoded by HFBJIN_05665. KEGG R00257; MetaNetX MNXR97678.

Genes: HFBJIN_02880, HFBJIN_05665, HFBJIN_04425, HFBJIN_04430, HFBJIN_04420